One subsystem of AGORA2 Pseudomonas aeruginosa PA14, a genome-scale metabolic model of Pseudomonas aeruginosa PA14, version 2.01: 22 reactions and 12 genes.
Reactions are grouped by the subsystem they have in other AGORA2 strains.

reaction | equation | compartment | EC | gene rule | PMID
oxidoreductase | 2-Octaprenyl-3-methyl-6-methoxy-1,4-benzoquinone + NADPH + O2 → H2O + NADP+ + 2-Octaprenyl-3-methyl-5-hydroxy-6-methoxy-1,4-benzoquinone | cytoplasm | 1.14.13.- | 652611.13.4325_16.peg or 652611.13.5476_16.peg | -
3-demethylubiquinone-9 3-o-methyltransferase | S-Adenosyl-L-methionine + 2-Octaprenyl-3-methyl-5-hydroxy-6-methoxy-1,4-benzoquinone ⇌ S-Adenosyl-L-homocysteine + Ubiquinone-8 | cytoplasm | 2.1.1.64 | 652611.13.3215_11.peg or 652611.13.3215_11.peg | -
S-adenosylmethione:2-demthylmenaquinone methyltransferase (menaquinone 8) | 2-Demethylmenaquinone 8 + S-Adenosyl-L-methionine ⇌ S-Adenosyl-L-homocysteine + H+ + Menaquinone 8 | cytoplasm | - | 652611.13.5640.peg | -
Chorismate pyruvate lyase | chorismate → 4-hydroxybenzoate + Pyruvate | cytoplasm | 4.1.3.40 | 652611.13.5336_1.peg | -
Hydroxybenzoate octaprenyltransferase | 4-hydroxybenzoate + all-trans-Octaprenyl diphosphate → 3-Octaprenyl-4-hydroxybenzoate + Diphosphate | cytoplasm | 2.5.1.39 | 652611.13.5335_4.peg | -
Octaprenyl-hydroxybenzoate decarboxylase | 3-Octaprenyl-4-hydroxybenzoate + H+ → 2-Octaprenylphenol + CO2 | cytoplasm | 4.1.1.- | 652611.13.5460_6.peg | -
R04987 | 2-Octaprenylphenol + H+ + NADPH + O2 → 2-Octaprenyl-6-hydroxyphenol + H2O + NADP+ | cytoplasm | 1.14.13.- | 652611.13.5476_16.peg | -
2-octaprenyl-6-hydroxyphenol methylase | 2-Octaprenyl-6-hydroxyphenol + S-Adenosyl-L-methionine → 2-Octaprenyl-6-methoxyphenol + S-Adenosyl-L-homocysteine + H+ | cytoplasm | 2.1.1.222, 2.1.1.64 | 652611.13.3215_11.peg or 652611.13.3215_11.peg | -
2-octaprenyl-6-methoxyphenol hydroxylase | 2-Octaprenyl-6-methoxyphenol + O2 → 2-Octaprenyl-6-methoxy-1,4-benzoquinone + H2O | cytoplasm | 1.14.13.- | 652611.13.5474.peg | -
2-octaprenyl-6-methoxyphenol hydroxylase (anaerobic) | 2-Octaprenyl-6-methoxyphenol + 2 ATP + 3 H2O + NAD+ → 2-Octaprenyl-6-methoxy-1,4-benzoquinol + 2 ADP + 3 H+ + NADH + 2 phosphate | cytoplasm | 1.14.13.- | - | -
2-Octaprenyl-6-methoxy-benzoquinol methylase | 2-Octaprenyl-6-methoxy-1,4-benzoquinol + S-Adenosyl-L-methionine → 2-Octaprenyl-3-methyl-6-methoxy- 1,4-benzoquinol + S-Adenosyl-L-homocysteine + H+ | cytoplasm | 2.1.1.201 | - | -
2-Octaprenyl-3-methyl-6-methoxy-1,4-benzoquinol hydroxylase (anaerobic) | 2-Octaprenyl-3-methyl-6-methoxy- 1,4-benzoquinol + 2 ATP + 3 H2O + NAD+ → 2-Octaprenyl-3-methyl-5-hydroxy-6-methoxy-1,4-benzoquinol + 2 ADP + 3 H+ + NADH + 2 phosphate | cytoplasm | 1.14.13.- | - | -
3-Dimethylubiquinonol 3-methyltransferase | 2-Octaprenyl-3-methyl-5-hydroxy-6-methoxy-1,4-benzoquinol + S-Adenosyl-L-methionine → S-Adenosyl-L-homocysteine + H+ + Ubiquinol-8 | cytoplasm | 2.1.1.64 | - | -
2-Octaprenylphenol hydroxylase (anaerobic) | 2-Octaprenylphenol + 2 ATP + 3 H2O + NAD+ → 2-Octaprenyl-6-hydroxyphenol + 2 ADP + 3 H+ + NADH + 2 phosphate | cytoplasm | - | - | -
2 succinyl 6 hydroxy 2 4 cyclohexadiene 1 carboxylate synthase | 2-Oxoglutarate + H+ + Isochorismate ⇌ 2-Succinyl-6-hydroxy-2,4-cyclohexadiene-1-carboxylate + CO2 + Pyruvate | cytoplasm | 4.2.99.20, 2.2.1.9 | - | -
O-succinylbenzoate-CoA synthase | 2-Succinyl-6-hydroxy-2,4-cyclohexadiene-1-carboxylate → H2O + o-Succinylbenzoate | cytoplasm | 4.2.1.- | - | -
o-succinylbenzoate-CoA ligase | ATP + CoA + o-Succinylbenzoate → AMP + Diphosphate + O-Succinylbenzoyl-CoA | cytoplasm | 6.2.1.26 | - | -
1,4-dihydroxy-2-naphthoyl-CoA synthase | H+ + O-Succinylbenzoyl-CoA → 1,4-Dihydroxy-2-naphthoyl-CoA + H2O | cytoplasm | - | WP_003088593.1 or CIA_RS16375 | -
1,4-dihydroxy-2-naphthoyl-CoA hydrolase | 1,4-Dihydroxy-2-naphthoyl-CoA + H2O → CoA + 1,4-Dihydroxy-2-naphthoate + H+ | cytoplasm | - | 652611.13.1530.peg | -
1,4-dihydroxy-2-naphthoate octaprenyltransferase | 1,4-Dihydroxy-2-naphthoate + H+ + all-trans-Octaprenyl diphosphate → 2-Demethylmenaquinol 8 + CO2 + Diphosphate | cytoplasm | 2.5.1.74 | - | -
S-adenosylmethione:2-demthylmenaquinole methyltransferase (menaquinone 8) | 2-Demethylmenaquinol 8 + S-Adenosyl-L-methionine → S-Adenosyl-L-homocysteine + H+ + Menaquinol 8 | cytoplasm | 2.1.1.163 | - | -
isochorismate synthase | chorismate ⇌ Isochorismate | cytoplasm | 5.4.99.6 | 652611.13.4361.peg | -

Subsystem: Ubiquinone and other terpenoid-quinone biosynthesis